PlantCellRBA_with_BIGGid (RBAgroup/RBA-models), a genome-scale metabolic model of Arabidopsis thaliana: subsystems with one or two reactions

1. Hexokinase, EC 2.7.1.1
   Glucose + ATP => Glucose 6-phosphate + ADP + H+, proton  (cytosol)
   Genes: (HXK2 [AT2G19860]) or (HXK3 [AT1G47840])
Subsystem: starch degradation, sucrose degradation

1. G6P isomerase, EC 5.3.1.9
   Fructose 6-phosphate <=> Glucose 6-phosphate  (cytosol)
   Genes: (PGI1 [AT4G24620]) or (AT5G42740)
Subsystem: sucrose synthesis, sucrose degradation, gluconeogenesis

1. Phosphoglucomutase, EC 5.4.2.2
   Glucose 6-phosphate <=> Glucose 1-phosphate  (cytosol)
   Genes: (PGM3 [AT1G23190]) or (PGM2 [AT1G70730]) or (PGM [AT5G51820])
Subsystem: sucrose synthesis, sucrose degradation

1. UDPG pyrophosphorylase, EC 2.7.7.9
   H+, proton + Glucose 1-phosphate + Uridine triphosphate <=> UDP-Glucose + Diphosphate, Pyrophosphate  (cytosol)
   Genes: (UGP2 [AT5G17310]) or (UGP1 [AT3G03250])
Subsystem: sucrose synthesis, sucrose degradation, pyrophosphate recycling

1. UDPG:G6P glucosyltransferase, EC 2.4.1.15
   Glucose 6-phosphate + UDP-Glucose => Uridine diphosphate + Trehalose 6-phosphate  (cytosol)
   Genes: (TPS10 [AT1G60140]) or (TPS11 [AT2G18700]) or (TPS1 [AT1G78580]) or (TPS2 [AT1G16980]) or (TPS3 [AT1G17000]) or (TPS7 [AT1G06410]) or (TPS9 [AT1G23870]) or (ATTPS6 [AT1G68020]) or (TPS8 [AT1G70290]) or (TPS5 [AT4G17770]) or (TPS4 [AT4G27550])
2. Tre phosphatase, EC 3.1.3.12
   H2O, water + Trehalose 6-phosphate => Orthophosphate + Trehalose  (cytosol)
   Genes: (TPPC [AT1G22210]) or (TPPD [AT1G35910]) or (TPPE [AT2G22190]) or (TPPF [AT4G12430]) or (TPPG [AT4G22590]) or (TPPH [AT4G39770]) or (TPPJ [AT5G65140]) or (TPPB [AT1G78090]) or (TPPI [AT5G10100]) or (ATTPPA [AT5G51460])
Subsystem: trehalose synthesis

1. DHL dehydrogenase, EC 1.8.1.4
   Dihydrolipoamide + NAD+ => H+, proton + Lipoamide + NADH  (mitochondrion)
   Genes: (mtLPD1 [AT1G48030]) or (mtLPD2 [AT3G17240])
Subsystem: pyruvate decarboxylation, tricarboxylic acid cycle

1. SCA dehydrogenase (Q), EC 1.3.5.1
   Succinate + Ubiquinone => Fumarate + Ubiquinol  (mitochondrion)
   Genes: (SDH1-2 [AT2G18450] and SDH2-3 [AT5G65165] and SDH3-2 [AT4G32210] and SDH4 [AT2G46505] and SDH5 [AT1G47420] and SDH6 [AT1G08480] and SDH7 [AT5G62575] and SDH8 [AT2G46390]) or (SDH1-1 [AT5G66760] and SDH2-3 [AT5G65165] and SDH3-2 [AT4G32210] and SDH4 [AT2G46505] and SDH5 [AT1G47420] and SDH6 [AT1G08480] and SDH7 [AT5G62575] and SDH8 [AT2G46390]) or (SDH1-2 [AT2G18450] and SDH2-2 [AT5G40650] and SDH3-2 [AT4G32210] and SDH4 [AT2G46505] and SDH5 [AT1G47420] and SDH6 [AT1G08480] and SDH7 [AT5G62575] and SDH8 [AT2G46390]) or (SDH1-1 [AT5G66760] and SDH2-2 [AT5G40650] and SDH3-2 [AT4G32210] and SDH4 [AT2G46505] and SDH5 [AT1G47420] and SDH6 [AT1G08480] and SDH7 [AT5G62575] and SDH8 [AT2G46390]) or (SDH1-2 [AT2G18450] and SDH2-1 [AT3G27380] and SDH3-2 [AT4G32210] and SDH4 [AT2G46505] and SDH5 [AT1G47420] and SDH6 [AT1G08480] and SDH7 [AT5G62575] and SDH8 [AT2G46390]) or (SDH1-1 [AT5G66760] and SDH2-1 [AT3G27380] and SDH3-2 [AT4G32210] and SDH4 [AT2G46505] and SDH5 [AT1G47420] and SDH6 [AT1G08480] and SDH7 [AT5G62575] and SDH8 [AT2G46390]) or (SDH1-2 [AT2G18450] and SDH2-3 [AT5G65165] and SDH3-1 [AT5G09600] and SDH4 [AT2G46505] and SDH5 [AT1G47420] and SDH6 [AT1G08480] and SDH7 [AT5G62575] and SDH8 [AT2G46390]) or (SDH1-1 [AT5G66760] and SDH2-3 [AT5G65165] and SDH3-1 [AT5G09600] and SDH4 [AT2G46505] and SDH5 [AT1G47420] and SDH6 [AT1G08480] and SDH7 [AT5G62575] and SDH8 [AT2G46390]) or (SDH1-2 [AT2G18450] and SDH2-2 [AT5G40650] and SDH3-1 [AT5G09600] and SDH4 [AT2G46505] and SDH5 [AT1G47420] and SDH6 [AT1G08480] and SDH7 [AT5G62575] and SDH8 [AT2G46390]) or (SDH1-1 [AT5G66760] and SDH2-2 [AT5G40650] and SDH3-1 [AT5G09600] and SDH4 [AT2G46505] and SDH5 [AT1G47420] and SDH6 [AT1G08480] and SDH7 [AT5G62575] and SDH8 [AT2G46390]) or (SDH1-2 [AT2G18450] and SDH2-1 [AT3G27380] and SDH3-1 [AT5G09600] and SDH4 [AT2G46505] and SDH5 [AT1G47420] and SDH6 [AT1G08480] and SDH7 [AT5G62575] and SDH8 [AT2G46390]) or (SDH1-1 [AT5G66760] and SDH2-1 [AT3G27380] and SDH3-1 [AT5G09600] and SDH4 [AT2G46505] and SDH5 [AT1G47420] and SDH6 [AT1G08480] and SDH7 [AT5G62575] and SDH8 [AT2G46390]) or (SDH1-2 [AT2G18450] and SDH2-3 [AT5G65165] and SDH3-2 [AT4G32210] and SDH4 [AT2G46505] and SDH5 [AT1G47420] and SDH6 [AT1G08480] and SDH7 [AT3G47833] and SDH8 [AT2G46390]) or (SDH1-1 [AT5G66760] and SDH2-3 [AT5G65165] and SDH3-2 [AT4G32210] and SDH4 [AT2G46505] and SDH5 [AT1G47420] and SDH6 [AT1G08480] and SDH7 [AT3G47833] and SDH8 [AT2G46390]) or (SDH1-2 [AT2G18450] and SDH2-2 [AT5G40650] and SDH3-2 [AT4G32210] and SDH4 [AT2G46505] and SDH5 [AT1G47420] and SDH6 [AT1G08480] and SDH7 [AT3G47833] and SDH8 [AT2G46390]) or (SDH1-1 [AT5G66760] and SDH2-2 [AT5G40650] and SDH3-2 [AT4G32210] and SDH4 [AT2G46505] and SDH5 [AT1G47420] and SDH6 [AT1G08480] and SDH7 [AT3G47833] and SDH8 [AT2G46390]) or (SDH1-2 [AT2G18450] and SDH2-1 [AT3G27380] and SDH3-2 [AT4G32210] and SDH4 [AT2G46505] and SDH5 [AT1G47420] and SDH6 [AT1G08480] and SDH7 [AT3G47833] and SDH8 [AT2G46390]) or (SDH1-1 [AT5G66760] and SDH2-1 [AT3G27380] and SDH3-2 [AT4G32210] and SDH4 [AT2G46505] and SDH5 [AT1G47420] and SDH6 [AT1G08480] and SDH7 [AT3G47833] and SDH8 [AT2G46390]) or (SDH1-2 [AT2G18450] and SDH2-3 [AT5G65165] and SDH3-1 [AT5G09600] and SDH4 [AT2G46505] and SDH5 [AT1G47420] and SDH6 [AT1G08480] and SDH7 [AT3G47833] and SDH8 [AT2G46390]) or (SDH1-1 [AT5G66760] and SDH2-3 [AT5G65165] and SDH3-1 [AT5G09600] and SDH4 [AT2G46505] and SDH5 [AT1G47420] and SDH6 [AT1G08480] and SDH7 [AT3G47833] and SDH8 [AT2G46390]) or (SDH1-2 [AT2G18450] and SDH2-2 [AT5G40650] and SDH3-1 [AT5G09600] and SDH4 [AT2G46505] and SDH5 [AT1G47420] and SDH6 [AT1G08480] and SDH7 [AT3G47833] and SDH8 [AT2G46390]) or (SDH1-1 [AT5G66760] and SDH2-2 [AT5G40650] and SDH3-1 [AT5G09600] and SDH4 [AT2G46505] and SDH5 [AT1G47420] and SDH6 [AT1G08480] and SDH7 [AT3G47833] and SDH8 [AT2G46390]) or (SDH1-2 [AT2G18450] and SDH2-1 [AT3G27380] and SDH3-1 [AT5G09600] and SDH4 [AT2G46505] and SDH5 [AT1G47420] and SDH6 [AT1G08480] and SDH7 [AT3G47833] and SDH8 [AT2G46390]) or (SDH1-1 [AT5G66760] and SDH2-1 [AT3G27380] and SDH3-1 [AT5G09600] and SDH4 [AT2G46505] and SDH5 [AT1G47420] and SDH6 [AT1G08480] and SDH7 [AT3G47833] and SDH8 [AT2G46390])
Subsystem: tricarboxylic acid cycle, oxidative phosphorylation

1. Glu:GLX aminotransferase, EC 2.6.1.4
   Glyoxylate + Glutamate => Glycine + alpha-Ketoglutarate, 2-Oxoglutarate  (peroxisome)
   Genes: (GGT1 [AT1G23310]) or (AOAT2 [AT1G70580])
2. Ser:GLX aminotransferase, EC 2.6.1.45
   Glyoxylate + Serine => Glycine + Hydroxypyruvate  (peroxisome)
   Genes: AGT [AT2G13360]
Subsystem: photorespiration, glycine synthesis

1. R5P diphosphokinase chloroplastic, EC 2.7.6.1
   ATP + Ribose 5-phosphate => H+, proton + 5-Phosphoribosyl 1-pyrophosphate + Adenosine 5-phosphate  (chloroplast)
   Genes: (AT2G35390) or (PRS2 [AT1G32380]) or (PRS3 [AT1G10700]) or (AT2G44530)
2. R5P diphosphokinase, EC 2.7.6.1
   ATP + Ribose 5-phosphate => 5-Phosphoribosyl 1-pyrophosphate + Adenosine 5-phosphate  (cytosol)
   Genes: AT2G42910
Subsystem: PRPP synthesis

1. ATP-Cit lyase, EC 2.3.3.8
   ATP + Citrate + CoA => ADP + Orthophosphate + Oxaloacetate + Acetyl-Coenzyme A  (cytosol)
   Genes: (ACLA-1 [AT1G10670] and ACLB-1 [AT3G06650]) or (ACLA-2 [AT1G60810] and ACLB-1 [AT3G06650]) or (ACLA-3 [AT1G09430] and ACLB-1 [AT3G06650]) or (ACLA-1 [AT1G10670] and ACLB-2 [AT5G49460]) or (ACLA-2 [AT1G60810] and ACLB-2 [AT5G49460]) or (ACLA-3 [AT1G09430] and ACLB-2 [AT5G49460])
2. A-CoA synthetase, EC 6.2.1.1
   ATP + CoA + Acetate => H+, proton + Diphosphate, Pyrophosphate + Adenosine 5-phosphate + Acetyl-Coenzyme A  (chloroplast)
   Genes: ACS [AT5G36880]
Subsystem: actyl-coenzyme A synthesis

1. A-CoA carboxylase, EC 6.4.1.2
   ATP + Acetyl-Coenzyme A + Bicarbonate => H+, proton + ADP + Orthophosphate + Malonyl-Coenzyme A  (chloroplast)
   Genes: (CAC1 [AT5G16390] and CAC2 [AT5G35360] and CAC3 [AT2G38040] and accD [ATCG00500]) or (BCCP2 [AT5G15530] and CAC2 [AT5G35360] and CAC3 [AT2G38040] and accD [ATCG00500])
2. M-CoA:ACP malonyltransferase, EC 2.3.1.39
   Malonyl-Coenzyme A + Acyl-carrier protein => CoA + Malonyl-acyl-carrier-protein  (chloroplast)
   Genes: EMB3147 [AT2G30200]
Subsystem: fatty acid synthesis

1. Thioredoxin reductase, EC 1.8.1.9
   NADPH + Oxidized thioredoxin => NADP+ + Reduced thioredoxin  (cytosol)
   Genes: (NTRB [AT4G35460] and TRX1 [AT3G51030]) or (NTRA [AT2G17420] and TRX1 [AT3G51030]) or (NTRC [AT2G41680] and TRX1 [AT3G51030]) or (NTRB [AT4G35460] and CXXS1 [AT1G11530]) or (NTRA [AT2G17420] and CXXS1 [AT1G11530]) or (NTRC [AT2G41680] and CXXS1 [AT1G11530]) or (NTRB [AT4G35460] and ATTRX4 [AT1G19730]) or (NTRA [AT2G17420] and ATTRX4 [AT1G19730]) or (NTRC [AT2G41680] and ATTRX4 [AT1G19730]) or (NTRB [AT4G35460] and TRX5 [AT1G45145]) or (NTRA [AT2G17420] and TRX5 [AT1G45145]) or (NTRC [AT2G41680] and TRX5 [AT1G45145]) or (NTRB [AT4G35460] and TH7 [AT1G59730]) or (NTRA [AT2G17420] and TH7 [AT1G59730]) or (NTRC [AT2G41680] and TH7 [AT1G59730]) or (NTRB [AT4G35460] and TH8 [AT1G69880]) or (NTRA [AT2G17420] and TH8 [AT1G69880]) or (NTRC [AT2G41680] and TH8 [AT1G69880]) or (NTRB [AT4G35460] and CXXS2 [AT2G40790]) or (NTRA [AT2G17420] and CXXS2 [AT2G40790]) or (NTRC [AT2G41680] and CXXS2 [AT2G40790]) or (NTRB [AT4G35460] and AT3G53220) or (NTRA [AT2G17420] and AT3G53220) or (NTRC [AT2G41680] and AT3G53220) or (NTRB [AT4G35460] and AT3G56420) or (NTRA [AT2G17420] and AT3G56420) or (NTRC [AT2G41680] and AT3G56420) or (NTRB [AT4G35460] and TRX2 [AT5G39950]) or (NTRA [AT2G17420] and TRX2 [AT5G39950]) or (NTRC [AT2G41680] and TRX2 [AT5G39950]) or (NTRB [AT4G35460] and TRX3 [AT5G42980]) or (NTRA [AT2G17420] and TRX3 [AT5G42980]) or (NTRC [AT2G41680] and TRX3 [AT5G42980])
Subsystem: TRX recycling

1. AD PRPP-transferase, EC 2.4.2.7
   Adenine + 5-Phosphoribosyl 1-pyrophosphate => Diphosphate, Pyrophosphate + Adenosine 5-phosphate  (chloroplast)
   Genes: APT1 [AT1G27450]
2. Uracil PRPP-transferase, EC 2.4.2.7
   Uracil + 5-Phosphoribosyl 1-pyrophosphate => H+, proton + Diphosphate, Pyrophosphate + Uridine 5-phosphate  (chloroplast)
   Genes: UPP [AT3G53900]
Subsystem: Nucleotide salvage pathway

1. HCO3 dehydratase, EC 4.2.1.1
   H2O, water + CO2, carbon dioxide => H+, proton + Bicarbonate  (cytosol)
   Genes: (ACA5 [AT1G08065]) or (ACA3 [AT5G04180]) or (ACA4 [AT4G20990]) or (ACA6 [AT4G21000]) or (ACA2 [AT2G28210]) or (ACA1 [AT3G52720]) or (BCA3 [AT1G23730]) or (CA2 [AT5G14740])
2. HCO3 dehydratase, EC 4.2.1.1
   H2O, water + CO2, carbon dioxide => H+, proton + Bicarbonate  (chloroplast)
   Genes: (ACA4 [AT4G20990]) or (ACA7 [AT1G08080]) or (ACA1 [AT3G52720]) or (BCA3 [AT1G23730]) or (BCA4 [AT1G70410]) or (BCA6 [AT1G58180]) or (CA1 [AT3G01500]) or (CA2 [AT5G14740]) or (BCA5 [AT4G33580])
Subsystem: carbon fixation

1. CBP synthase, EC 6.3.5.5
   H2O, water + 2 ATP + Bicarbonate + Glutamine => 3 H+, proton + 2 ADP + Orthophosphate + Glutamate + Carbamoyl phosphate  (chloroplast)
   Genes: CARA [AT3G27740] and CARB [AT1G29900]
Subsystem: arginine synthesis, UMP synthesis

1. Fum hydratase, EC 4.2.1.2
   H2O, water + Fumarate => Malate  (cytosol)
   Genes: FUM2 [AT5G50950]
Subsystem: arginine synthesis, IMP synthesis, AMP synthesis

1. Asn synthase, EC 6.3.5.4
   ATP + H2O, water + Glutamine + Aspartate => H+, proton + Diphosphate, Pyrophosphate + Adenosine 5-phosphate + Glutamate + Asparagine  (cytosol)
   Genes: (ASN2 [AT5G65010]) or (ASN3 [AT5G10240]) or (ASN1 [AT3G47340])
Subsystem: asparagine synthesis, lysine synthesis, methionine synthesis

1. AL synthase, EC 2.2.1.6, 1.2.4.1
   H+, proton + Pyruvate + ThPP, Thiamine pyrophosphate => CO2, carbon dioxide + 2-(alpha-Hydroxyethyl)thiamine diphosphate  (chloroplast)
   Genes: CSR1 [AT3G48560]
Subsystem: isoleucine synthesis, leucine synthesis, valine synthesis

1. Asp kinase, EC 2.7.2.4
   ATP + Aspartate => ADP + Aspartyl-4-phosphate  (chloroplast)
   Genes: (AK-HSDH II [AT4G19710]) or (AK-HSDH I [AT1G31230]) or (AK-LYS1 [AT5G13280]) or (AK3 [AT3G02020]) or (CARAB-AK-LYS [AT5G14060])
Subsystem: lysine synthesis, methionine synthesis, threonine synthesis

1. 5M-THF oxidoreductase, EC 1.5.1.20
   NADH + 5,10-Methylenetetrahydrofolate => NAD+ + 5-Methyltetrahydrofolate  (cytosol)
   Genes: (MTHFR2 [AT2G44160]) or (MTHFR1 [AT3G59970])
2. Gly hydroxymethyltransferase, EC 2.1.2.1
   H2O, water + Glycine + 5,10-Methylenetetrahydrofolate <=> 5,6,7,8-Tetrahydrofolate + Serine  (cytosol)
   Genes: (SHM4 [AT4G13930]) or (EDA36 [AT4G13890]) or (SHM6 [AT1G22020]) or (SHM7 [AT1G36370]) or (SHM1 [AT4G37930]) or (SHM2 [AT5G26780])
Subsystem: methionine synthesis, THF recycling

1. CHR mutase, EC 5.4.99.5
   Chorismate => Prephenate  (chloroplast)
   Genes: (CM1 [AT3G29200]) or (CM2 [AT5G10870]) or (CM3 [AT1G69370])
2. Glu:PRE aminotransferase, EC 2.6.1.79
   Glutamate + Prephenate <=> alpha-Ketoglutarate, 2-Oxoglutarate + Arogenate  (chloroplast)
   Genes: AAT [AT2G22250]
Subsystem: phenylalanine synthesis, tyrosine synthesis

1. AGN dehydratase, EC 4.2.1.91
   H+, proton + Arogenate => H2O, water + CO2, carbon dioxide + Phenylalanine  (chloroplast)
   Genes: (ADT6 [AT1G08250]) or (ADT2 [AT3G07630]) or (ADT1 [AT1G11790]) or (PD1 [AT2G27820]) or (ADT4 [AT3G44720]) or (ADT5 [AT5G22630])
Subsystem: phenylalanine synthesis

1. Ser racemase, EC 4.3.1.18
   Serine => Pyruvate + Ammonia  (cytosol)
   Genes: SR [AT4G11640]
Subsystem: serine racemization

1. Threonine synthase, EC 4.2.3.1
   H2O, water + O-Phosphohomoserine => Orthophosphate + Threonine  (chloroplast)
   Genes: (MTO2 [AT4G29840]) or (AT1G72810)
Subsystem: threonine synthesis

1. AGN dehydrogenase, EC 1.3.1.78
   NADP+ + Arogenate => NADPH + CO2, carbon dioxide + Tyrosine  (chloroplast)
   Genes: (AT1G15710) or (AT5G34930)
Subsystem: tyrosine synthesis

1. B.-chain-aa transaminase, EC 2.6.1.42
   Glutamate + 3-Methyl-2-oxobutanoate <=> alpha-Ketoglutarate, 2-Oxoglutarate + Valine  (chloroplast)
   Genes: (BCAT3 [AT3G49680]) or (BCAT-2 [AT1G10070]) or (ATBCAT-5 [AT5G65780]) or (BCAT7 [AT1G50090])
Subsystem: valine synthesis

1. Adenylo-SCA synthase, EC 6.3.4.4
   Aspartate + Inosine 5-phosphate + Guanosine triphosphate => H+, proton + Orthophosphate + N6-(1,2-Dicarboxyethyl)-AMP + Guanosine diphosphate  (chloroplast)
   Genes: ADSS [AT3G57610]
2. Adenylo-SCA lyase, EC 4.3.2.2
   N6-(1,2-Dicarboxyethyl)-AMP => Adenosine 5-phosphate + Fumarate  (chloroplast)
   Genes: (AT4G18440) or (AT1G36280)
Subsystem: AMP synthesis

1. CTP synthase, EC 6.3.4.2
   ATP + H2O, water + Uridine triphosphate + Glutamine => ADP + 2 H+, proton + Orthophosphate + Glutamate + Cytidine triphosphate  (cytosol)
   Genes: (emb2742 [AT3G12670]) or (AT4G02120) or (AT4G20320) or (AT2G34890) or (AT1G30820)
Subsystem: CTP synthesis

1. Pyridoxal-5P synthase, EC 4.3.3.6
   Ribose 5-phosphate + Glyceraldehyde 3-phosphate + Glutamine => Pyridoxal 5'-phosphate + Orthophosphate + Glutamate + H+, proton + 3 H2O, water  (cytosol)
   Genes: (PDX2 [AT5G60540] and PDX1.1 [AT2G38230]) or (PDX2 [AT5G60540] and PDX1.1 [AT2G38230] and PDX1.2 [AT3G16050]) or (PDX2 [AT5G60540] and RSR4 [AT5G01410]) or (PDX2 [AT5G60540] and RSR4 [AT5G01410] and PDX1.2 [AT3G16050])
Subsystem: Pyridoxal-5P metabolism

1. Ferrochelatase, EC 4.98.1.1
   Protoporphyrin + Fe2+ => 2 H+, proton + Protoheme (Heme B)  (chloroplast)
   Genes: (FC1 [AT5G26030]) or (FC2 [AT2G30390])
Subsystem: Chlorophyll metabolism, Heme B synthesis

1. Chlorophyllide a oxygenase, EC 1.14.13.122
   chlorophyllide a + 2 O2, oxygen + 2 NADPH + 3 H+, proton => 2 NADP+ + 3 H2O, water + chlorophyllide b  (chloroplast)
   Genes: CH1 [AT1G44446]
Subsystem: Chlorophyll metabolism, Chlorophyllide b synthesis

1. Chlorophyll a synthetase, EC 2.5.1.62
   chlorophyllide a + Phytyl diphosphate => Diphosphate, Pyrophosphate + chlorophyll a  (chloroplast)
   Genes: G4 [AT3G51820]
2. Chlorophyll a synthetase 2, EC 2.5.1.62
   chlorophyllide a + Geranylgeranyl diphosphate => Diphosphate, Pyrophosphate + H+, proton + Geranylgeranyl-chlorophyllide a  (chloroplast)
   Genes: G4 [AT3G51820]
Subsystem: Chlorophyll metabolism, Chlorophyll a synthesis

1. Chlorophyll b synthetase, EC 2.5.1.62
   chlorophyllide b + Phytyl diphosphate => H+, proton + Diphosphate, Pyrophosphate + chlorophyll b  (chloroplast)
   Genes: G4 [AT3G51820]
Subsystem: Chlorophyll metabolism, Chlorophyll b synthesis

1. Chlorophyll b reductase, EC 1.1.1.294
   chlorophyll b + NADPH => NADP+ + 71-hydroxychlorophyll a  (chloroplast)
   Genes: NYC1 [AT4G13250] and NOL [AT5G04900]
2. 7-hydroxymethyl chlorophyll a reductase, EC 1.17.7.2
   71-hydroxychlorophyll a + 3 H+, proton + 2 Reduced ferredoxin => 2 Oxidized ferredoxin + chlorophyll a + H2O, water  (chloroplast)
   Genes: HCAR [AT1G04620]
Subsystem: Chlorophyll metabolism, Chlorophyll a-b synthesis

1. NAD transporter
   NAD+ [cytosol] + Adenosine 5-phosphate [mitochondrion] <=> NAD+ [mitochondrion] + Adenosine 5-phosphate [cytosol]
   Genes: NDT2 [AT1G25380]
2. NAD transporter
   ADP [mitochondrion] + NAD+ [cytosol] <=> ADP [cytosol] + NAD+ [mitochondrion]
   Genes: NDT2 [AT1G25380]
Subsystem: Mitochondrial transport of nucleotides, NAD

1. Mitochondrial NADP carrier
   NADP+ [cytosol] <=> NADP+ [mitochondrion]
   Genes: unknown_gene
2. Riboflavin transport
   Riboflavin [cytosol] <=> Riboflavin [mitochondrion]
   Genes: unknown_gene
Subsystem: Mitochondrial transport of cofactors

1. (R)-mevalonate 5-phosphate diffusion
   (R)-mevalonate 5-phosphate [cytosol] <=> (R)-mevalonate 5-phosphate [peroxisome]
   Genes: unknown_gene
Subsystem: Peroxisomal transport of (R)-mevalonate 5-phosphate

1. isopentenyl diphosphate diffusion (c-p)
   Isopentenyl diphosphate [cytosol] <=> Isopentenyl diphosphate [peroxisome]
   Genes: unknown_gene
Subsystem: Peroxisomal transport of isopentenyl diphosphate

1. Dimethylallyl diphosphate (c-p)
   Dimethylallyl diphosphate [cytosol] <=> Dimethylallyl diphosphate [peroxisome]
   Genes: unknown_gene
Subsystem: Peroxisomal transport of Dimethylallyl diphosphate

1. isopentenyl diphosphate diffusion (c-h)
   Isopentenyl diphosphate [cytosol] + H+, proton [cytosol] <=> Isopentenyl diphosphate [chloroplast] + H+, proton [chloroplast]
   Genes: unknown_gene
Subsystem: Chloroplastic transport of isopentenyl diphosphate

1. Dimethylallyl diphosphate (c-h)
   Dimethylallyl diphosphate [cytosol] + H+, proton [cytosol] <=> Dimethylallyl diphosphate [chloroplast] + H+, proton [chloroplast]
   Genes: unknown_gene
Subsystem: Chloroplastic transport of Dimethylallyl diphosphate

1. Peroxisomal adenine nucleotide carrier (c-x)
   ATP [cytosol] + ADP [peroxisome] <=> ATP [peroxisome] + ADP [cytosol]
   Genes: (PNC1 [AT3G05290]) or (PNC2 [AT5G27520])
Subsystem: Peroxisomal ADP, ATP transport

1. Orthophosphate transport (c-x)
   Orthophosphate [cytosol] + H+, proton [cytosol] <=> Orthophosphate [peroxisome] + H+, proton [peroxisome]
   Genes: unknown_gene
Subsystem: Peroxisomal P transport

1. Orthophosphate transport (c-m)
   Orthophosphate [cytosol] + H+, proton [cytosol] <=> Orthophosphate [mitochondrion] + H+, proton [mitochondrion]
   Genes: (PHT3;3 [AT2G17270]) or (PHT3;2 [AT3G48850]) or (PHT3;1 [AT5G14040])
Subsystem: Mitochondrial P transport

1. Riboflavin transport
   Riboflavin [chloroplast] <=> Riboflavin [cytosol]
   Genes: unknown_gene
Subsystem: Chloroplast transport of cofactors

1. S-adenosylmethionine carrier
   S-Adenosylmethionine [cytosol] + S-Adenosylhomocysteine [chloroplast] <=> S-Adenosylmethionine [chloroplast] + S-Adenosylhomocysteine [cytosol]
   Genes: SAMC1 [AT4G39460]
Subsystem: Transport of cofactors